Metabolite Repair in an organism or community that the file does not name
Subsystem of SRR9220396.asm1 (Gibbons-Lab/2021_microbiome_course_data), a genome-scale metabolic model of an organism or community that the file does not name. It holds 8 reactions and 1 gene.
The model file names no subsystems; reactions are grouped by the subsystem or pathway that their identifiers have in BiGG, VMH, KEGG or MetaCyc, so a group may be only a fragment of its pathway.

reaction | equation | compartment | EC | gene rule | PMID
NADHHR: NADH hydratase | H2O + NADH => (R)-NADHX | cytosol | - | k141_203_24 (can also be spontaneous) | -
NADHXE: NADHX epimerase | Adenosine 5'-(3-{5-[(2S)-5-carbamoyl-2-hydroxy-3,4-dihydropyridin-1-yl]-5-deoxy-?-D-ribofuranosyl} dihydrogen diphosphate) <=> (R)-NADHX | cytosol | - | - | -
NADHHS: NADH hydratase | H2O + NADH => Adenosine 5'-(3-{5-[(2S)-5-carbamoyl-2-hydroxy-3,4-dihydropyridin-1-yl]-5-deoxy-?-D-ribofuranosyl} dihydrogen diphosphate) | cytosol | - | k141_203_24 (can also be spontaneous) | -
NADHXD: NADHX dehydratase | ADP + Adenosine 5'-(3-{5-[(2S)-5-carbamoyl-2-hydroxy-3,4-dihydropyridin-1-yl]-5-deoxy-?-D-ribofuranosyl} dihydrogen diphosphate) => AMP + H+ + NADH + Phosphate | cytosol | - | - | -
NADPHHR: NADPH hydratase | H2O + NADPH => (R)-NADPHX | cytosol | - | k141_203_24 (can also be spontaneous) | -
NADPHXE: NADPHX epimerase | (R)-NADPHX <=> (S)-NADPHX | cytosol | - | - | -
NADPHXD: NADPHX dehydratase | ADP + (S)-NADPHX => AMP + H+ + NADPH + Phosphate | cytosol | - | - | -
NADPHHS: NADPH hydratase | H2O + NADPH => (S)-NADPHX | cytosol | - | k141_203_24 (can also be spontaneous) | -